Cardiolipin Biosynthesis CL(16:0/16:0/16:1(9Z)/22:5(7Z,10Z,13Z,16Z,19Z)) (SMP0092443, PW093464)

Organism: Rattus norvegicus
Category: Metabolic

Description
Cardiolipin (CL) is an important component of the inner mitochondrial membrane where it constitutes about 20% of the total lipid composition. It is essential for the optimal function of numerous enzymes that are involved in mitochondrial energy metabolism (Wikipedia). Cardiolipin biosynthesis occurs mainly in the mitochondria, but there also exists an alternative synthesis route for CDP-diacylglycerol that takes place in the endoplasmic reticulum. This second route may supplement this pathway. All membrane-localized enzymes are coloured dark green in the image. First, dihydroxyacetone phosphate (or glycerone phosphate) from glycolysis is used by the cytosolic enzyme glycerol-3-phosphate dehydrogenase [NAD(+)] to synthesize sn-glycerol 3-phosphate. Second, the mitochondrial outer membrane enzyme glycerol-3-phosphate acyltransferase esterifies an acyl-group to the sn-1 position of sn-glycerol 3-phosphate to form 1-acyl-sn-glycerol 3-phosphate (lysophosphatidic acid or LPA). Third, the enzyme 1-acyl-sn-glycerol-3-phosphate acyltransferase converts LPA into phosphatidic acid (PA or 1,2-diacyl-sn-glycerol 3-phosphate) by esterifying an acyl-group to the sn-2 position of the glycerol backbone. PA is then transferred to the inner mitochondrial membrane to continue cardiolipin synthesis. Fourth, magnesium-dependent phosphatidate cytidylyltransferase catalyzes the conversion of PA into CDP-diacylglycerol. Fifth, CDP-diacylglycerol--glycerol-3-phosphate 3-phosphatidyltransferase synthesizes phosphatidylglycerophosphate (PGP). Sixth, phosphatidylglycerophosphatase and protein-tyrosine phosphatase dephosphorylates PGP to form phosphatidylglycerol (PG). Last, cardiolipin synthase catalyzes the synthesis of cardiolipin by transferring a phosphatidyl group from a second CDP-diacylglycerol to PG. It requires a divalent metal cation cofactor.

Reactions
1. NADH + Dihydroxyacetone phosphate + Hydrogen Ion => NAD + Glycerol 3-phosphate; catalyst: Glycerol-3-phosphate dehydrogenase [NAD(+)], cytoplasmic (Gpd1l)
2. Palmityl-CoA + Glycerol 3-phosphate => Coenzyme A + LPA(16:0/0:0); catalyst: Glycerol-3-phosphate acyltransferase 2, mitochondrial (Gpat2)
3. Palmityl-CoA + LPA(16:0/0:0) => Coenzyme A + PA(16:0/16:0); catalyst: 1-acylglycerol-3-phosphate O-acyltransferase 1
4. Transport: PA(16:0/16:0) [Mitochondrial Outer Membrane] => PA(16:0/16:0) [Mitochondrial Inner Membrane]
5. Cytidine triphosphate + PA(16:0/16:0) => Pyrophosphate + CDP-DG(16:0/16:0); catalyst: Phosphatidate cytidylyltransferase (Cds2); EC 2.7.7.41
6. Glycerol 3-phosphate + CDP-DG(16:0/16:0) => Cytidine monophosphate + PGP(16:0/16:0); catalyst: CDP-diacylglycerol--glycerol-3-phosphate 3-phosphatidyltransferase (Pgs1); EC 2.7.8.5
7. Water + PGP(16:0/16:0) => PG(16:0/16:0) + Phosphate; catalyst: Phosphatidylglycerophosphatase and protein-tyrosine phosphatase 1 (Ptpmt1)
8. PG(16:0/16:0) + CDP-DG(16:1(9Z)/22:5(7Z,10Z,13Z,16Z,19Z)) => Cytidine monophosphate + CL(16:0/16:0/16:1(9Z)/22:5(7Z,10Z,13Z,16Z,19Z)); catalyst: Cardiolipin synthase (CMP-forming) (Crls1)

Linked pathways
Glycolysis via Dihydroxyacetone phosphate

Proteins
Phosphatidate cytidylyltransferase (Cds2, G3V8W2); Phosphatidylglycerophosphatase and protein-tyrosine phosphatase 1 (Ptpmt1, G3V7B6); CDP-diacylglycerol--glycerol-3-phosphate 3-phosphatidyltransferase (Pgs1, D4A5W8); Cardiolipin synthase (CMP-forming) (Crls1, Q5U2V5); Glycerol-3-phosphate dehydrogenase [NAD(+)] (Gpd1l, D3ZAP9); Glycerol-3-phosphate acyltransferase 2, mitochondrial (Gpat2, D3ZI76); 1-acylglycerol-3-phosphate O-acyltransferase 1

Metabolites
CDP-DG(16:0/16:0); CDP-DG(16:1(9Z)/22:5(7Z,10Z,13Z,16Z,19Z)); CL(16:0/16:0/16:1(9Z)/22:5(7Z,10Z,13Z,16Z,19Z)); Coenzyme A; Cytidine monophosphate; Cytidine triphosphate; Dihydroxyacetone phosphate; Glycerol 3-phosphate; Hydrogen Ion; LPA(16:0/0:0); NAD; NADH; PA(16:0/16:0); PG(16:0/16:0); PGP(16:0/16:0); Palmityl-CoA; Phosphate; Pyrophosphate; Water